Glycolysis/gluconeogenesis in Acinetobacter baumannii OIFC338
Subsystem of AGORA2 Acinetobacter baumannii OIFC338, a genome-scale metabolic model of Acinetobacter baumannii OIFC338, version 2.01. It holds 25 reactions and 37 genes.

1. alcohol dehydrogenase (ethanol), EC 1.1.1.1, 1.1.1.71
   Ethanol + Nicotinamide adenine dinucleotide <-> Acetaldehyde + proton + Nicotinamide adenine dinucleotide - reduced  (cytosol)
   Genes: ACIN7338_RS19895 or ACIN7338_RS07610 or ACIN7338_RS19040 or ACIN7338_RS19275 or ACIN7338_RS23000 or ACIN7338_RS10130

2. Aldehyde Dehydrogenase (Acetaldehyde, NAD), EC 1.2.1.3, 1.2.1.5
   Acetaldehyde + Water + Nicotinamide adenine dinucleotide -> Acetate + 2 proton + Nicotinamide adenine dinucleotide - reduced  (cytosol)
   Genes: ACIN7338_RS19290 or ACIN7338_RS23055 or ACIN7338_RS20265 or ACIN7338_RS09135 or ACIN7338_RS11210 or ACIN7338_RS11765 or ACIN7338_RS23290 or ACIN7338_RS21115

3. Acetyl Coenzyme A Synthetase, EC 6.2.1.1
   Acetate + ATP + Coenzyme A -> Acetyl-CoA + AMP + Diphosphate  (cytosol)
   Genes: ACIN7338_RS17510

4. pyruvate dehydrogenase (dihydrolipoamide) reversible, EC 2.3.1.12
   S-Acetyldihydrolipoamide + Coenzyme A <-> Acetyl-CoA + dihydrolipoamide  (cytosol)
   Genes: ACIN7338_RS17600 or ACIN7338_RS16010

5. pyruvate dehydrogenase (dihydrolipoamide dehydrogenase), EC 1.8.1.4
   dihydrolipoamide + Nicotinamide adenine dinucleotide -> proton + lipoamide + Nicotinamide adenine dinucleotide - reduced  (cytosol)
   Genes: ACIN7338_RS12850 or ACIN7338_RS07695 or ACIN7338_RS16015

6. Thiamin diphosphate carboxylase
   Acetaldehyde + Thiamine diphosphate <-> Hydroxy ethyl Thiamin diphosphate  (cytosol)
   Genes: ACIN7338_RS23280

7. aldehyde dehydrogenase D glyceraldehyde NAD
   D-Glyceraldehyde + Water + Nicotinamide adenine dinucleotide -> D-glycerate + 2 proton + Nicotinamide adenine dinucleotide - reduced  (cytosol)
   Genes: ACIN7338_RS19290 or ACIN7338_RS20265 or ACIN7338_RS09135 or ACIN7338_RS23055 or ACIN7338_RS11210 or ACIN7338_RS11765 or ACIN7338_RS21115 or ACIN7338_RS23290

8. Enolase, EC 4.2.1.11
   D-Glycerate 2-phosphate <-> Water + Phosphoenolpyruvate  (cytosol)
   Genes: 903934.3.1668_3.peg

9. Pyruvate Kinase, EC 2.7.1.40
   ADP + proton + Phosphoenolpyruvate -> ATP + Pyruvate  (cytosol)

10. L-Lactate Dehydrogenase, EC 1.1.1.27
   L-lactate + Nicotinamide adenine dinucleotide <-> proton + Nicotinamide adenine dinucleotide - reduced + Pyruvate  (cytosol)
   Genes: ACIN7338_RS07790

11. phosphoenolpyruvate synthase, EC 2.7.9.2
   ATP + Water + Pyruvate -> AMP + 2 proton + Phosphoenolpyruvate + hydrogenphosphate  (cytosol)
   Genes: ACIN7338_RS13220

12. fructose-1-phosphate kinase, EC 2.7.1.56
   ATP + D-Fructose 1-phosphate -> ADP + D-Fructose 1,6-bisphosphate + proton  (cytosol)
   Genes: ACIN7338_RS18190 and unknown gene

13. Fructose-Bisphosphate Aldolase, EC 4.1.2.13
   D-Fructose 1,6-bisphosphate <-> Dihydroxyacetone phosphate + Glyceraldehyde 3-phosphate  (cytosol)
   Genes: 903934.3.2054_5.peg

14. Triose-Phosphate Isomerase, EC 5.3.1.1
   Dihydroxyacetone phosphate <-> Glyceraldehyde 3-phosphate  (cytosol)
   Genes: 903934.3.906_45.peg

15. Glyceraldehyde-3-Phosphate Dehydrogenase, EC 1.2.1.12, 1.2.1.59
   Glyceraldehyde 3-phosphate + Nicotinamide adenine dinucleotide + hydrogenphosphate <-> 3-Phospho-D-glyceroyl phosphate + proton + Nicotinamide adenine dinucleotide - reduced  (cytosol)
   Genes: 903934.3.1582_11.peg or 903934.3.751_13.peg

16. D-Glyceraldehyde-3-phosphate:NADP+ oxidoreductase(phosphorylating), EC 1.2.1.13, 1.2.1.59
   Glyceraldehyde 3-phosphate + Nicotinamide adenine dinucleotide phosphate + hydrogenphosphate <-> 3-Phospho-D-glyceroyl phosphate + proton + Nicotinamide adenine dinucleotide phosphate - reduced  (cytosol)
   Genes: 903934.3.3315_15.peg or 903934.3.751_13.peg

17. Phosphoglycerate Kinase, EC 2.7.2.3
   3-Phospho-D-glycerate + ATP <-> 3-Phospho-D-glyceroyl phosphate + ADP  (cytosol)
   Genes: 903934.3.2052_30.peg

18. Fructose-Bisphosphatase, EC 3.1.3.11
   D-Fructose 1,6-bisphosphate + Water -> D-Fructose 6-phosphate + hydrogenphosphate  (cytosol)
   Genes: 903934.3.3376_8.peg

19. beta-D-Glucose 6-phosphate ketol-isomerase, EC 5.3.1.9
   beta-D-glucose 6-phosphate <-> D-Fructose 6-phosphate  (cytosol)
   Genes: ACIN7338_RS07765

20. Glucose-6-Phosphate Isomerase, EC 5.3.1.9
   D-Glucose 6-phosphate <-> D-Fructose 6-phosphate  (cytosol)
   Genes: 903934.3.515_27.peg

21. Phosphoenolpyruvate Carboxykinase (GTP), EC 4.1.1.32
   GTP + Oxaloacetate -> Carbon dioxide + GDP + Phosphoenolpyruvate  (cytosol)
   Genes: 903934.3.2274_21.peg

22. Phosphofructokinase, EC 2.7.1.11
   ATP + D-Tagatose 6-phosphate -> ADP + proton + D-Tagatose 1,6-biphosphate  (cytosol)
   Genes: ACIN7338_RS18190 and unknown gene

23. Phosphoglycerate Mutase, EC 5.4.2.1, 5.4.2.11, 5.4.2.12
   D-Glycerate 2-phosphate <-> 3-Phospho-D-glycerate  (cytosol)
   Genes: 903934.3.15_34.peg

24. Phosphoglucomutase, EC 5.4.2.2, 5.4.2.5, 5.4.2.8
   D-Glucose 1-phosphate <-> D-Glucose 6-phosphate  (cytosol)
   Genes: ACIN7338_RS10760

25. alpha-D-Glucose 6-phosphate ketol-isomerase, EC 5.3.1.9
   D-Glucose 6-phosphate <-> beta-D-glucose 6-phosphate  (cytosol)
   Genes: ACIN7338_RS07765

Genes: ACIN7338_RS17510, ACIN7338_RS19895, ACIN7338_RS07610, ACIN7338_RS19040, ACIN7338_RS19275, ACIN7338_RS23000, ACIN7338_RS10130, ACIN7338_RS19290, ACIN7338_RS23055, ACIN7338_RS20265, ACIN7338_RS09135, ACIN7338_RS11210, ACIN7338_RS11765, ACIN7338_RS23290, ACIN7338_RS21115, 903934.3.1668_3.peg, 903934.3.2054_5.peg, 903934.3.3376_8.peg, ACIN7338_RS18190, ACIN7338_RS07765, 903934.3.1582_11.peg, 903934.3.751_13.peg, 903934.3.3315_15.peg, ACIN7338_RS07790, ACIN7338_RS17600, ACIN7338_RS16010, ACIN7338_RS12850, ACIN7338_RS07695, ACIN7338_RS16015, 903934.3.2274_21.peg, 903934.3.515_27.peg, 903934.3.2052_30.peg, 903934.3.15_34.peg, ACIN7338_RS10760, ACIN7338_RS13220, ACIN7338_RS23280, 903934.3.906_45.peg